Vitamin B6 metabolism in Escherichia coli SE11
Subsystem of AGORA2 Escherichia coli SE11, a genome-scale metabolic model of Escherichia coli SE11, version 2.01. It holds 14 reactions and 16 genes.

reaction | equation | compartment | EC | gene rule | PMID
Erythrose 4-phosphate dehydrogenase | D-Erythrose 4-phosphate + H2O + NAD+ ⇌ 4-Phospho-D-erythronate + 2 H+ + NADH | cytosol | 1.2.1.72 | 409438.11.1642.peg | -
Erythronate 4-phosphate (4per) dehydrogenase | 4-Phospho-D-erythronate + NAD+ ⇌ H+ + NADH + 2-Oxo-3-hydroxy-4-phosphobutanoate | cytosol | 1.1.1.290 | 409438.11.2792_3.peg or 409438.11.393_4.peg | -
O-Phospho-4-hydroxy-L-threonine:2-oxoglutarate aminotransferase | L-glutamate + 2-Oxo-3-hydroxy-4-phosphobutanoate ⇌ 2-Oxoglutarate + O-Phospho-4-hydroxy-L-threonine | cytosol | 2.6.1.52 | 409438.11.1096.peg | -
4-Hydroxy-L-threonine synthase | H2O + O-Phospho-4-hydroxy-L-threonine → 4-Hydroxy-L-threonine + phosphate | cytosol | 4.2.3.1 | 6666666.59080.peg.128 | -
Pyridoxine 5-phosphate synthase | 1-deoxy-D-xylulose 5-phosphate + NAD+ + O-Phospho-4-hydroxy-L-threonine → CO2 + 2 H2O + H+ + NADH + Pyridoxine 5-phosphate + phosphate | cytosol | 2.6.99.2 | 6666666.59080.peg.3020 | -
Pyridoxine 5-Phosphate Oxidase | O2 + Pyridoxine 5-phosphate → Hydrogen peroxide + Pyridoxal 5-phosphate | cytosol | 1.4.3.5 | 409438.11.1907.peg | -
Pyridoxal 5-Phosphate Phosphatase | H2O + Pyridoxal 5-phosphate → phosphate + Pyridoxal | cytosol | 3.1.3.74 | 409438.11.946_16.peg | -
Pyridoxal Kinase | ATP + Pyridoxal → ADP + H+ + Pyridoxal 5-phosphate | cytosol | 2.7.1.35 | 409438.11.1905_11.peg or 409438.11.2874_11.peg | -
pyridoxine 5-phosphate oxidase (anaerboic | NAD+ + Pyridoxine 5-phosphate → H+ + NADH + Pyridoxal 5-phosphate | cytosol | 1.4.3.5 | 6666666.59080.peg.1907 | -
NAD-dependent threonine 4-phosphate dehydrogenase | NAD+ + O-Phospho-4-hydroxy-L-threonine ⇌ 2-Amino-3-oxo-4-phosphonooxybutyrate + H+ + NADH | cytosol | 1.1.1.262 | 409438.11.170_6.peg | -
pyridoxine 5-phosphate synthase | 3-Amino-2-oxopropyl phosphate + 1-deoxy-D-xylulose 5-phosphate → 2 H2O + H+ + Pyridoxine 5-phosphate + phosphate | cytosol | 2.6.99.2 | 409438.11.3020.peg | -
Pyridoxamine Kinase | ATP + Pyridoxamine → ADP + H+ + Pyridoxamine 5-phosphate | cytosol | 2.7.1.35 | 6666666.59080.peg.1924 or 6666666.59080.peg.2909 | -
Pyridoxamine 5-Phosphate Oxidase | H2O + O2 + Pyridoxamine 5-phosphate → Hydrogen peroxide + Ammonium + Pyridoxal 5-phosphate | cytosol | 1.4.3.5 | 6666666.59080.peg.1926 | -
Pyridoxine Kinase | ATP + Pyridoxine → ADP + H+ + Pyridoxine 5-phosphate | cytosol | 2.7.1.35 | 6666666.59080.peg.1924 or 6666666.59080.peg.2909 | -

Genes: 6666666.59080.peg.128, 409438.11.1642.peg, 409438.11.1096.peg, 409438.11.1907.peg, 6666666.59080.peg.1907, 6666666.59080.peg.3020, 409438.11.3020.peg, 409438.11.2792_3.peg, 409438.11.393_4.peg, 409438.11.170_6.peg, 6666666.59080.peg.1926, 6666666.59080.peg.1924, 6666666.59080.peg.2909, 409438.11.1905_11.peg, 409438.11.2874_11.peg, 409438.11.946_16.peg